1720194.0 (lanl/friendlyNets): molybdenum cofactor biosynthesis
Organism: Clostridium sp. AT4
5 reactions and 4 genes.
The model file names no subsystems; reactions are grouped by the subsystem or pathway that their identifiers have in BiGG, VMH, KEGG or MetaCyc, so a group may be only a fragment of its pathway.

- A(H2) + S-Adenosyl-L-methionine + GTP <-> 5'-Deoxyadenosine + an oxidized electron carrier + (8S)-3',8-cyclo-7,8-dihydroguanosine 5'-triphosphate + L-Methionine + H+ in the cytosol. rxn45425_c0 (EC 4.1.99.22), encoded by WP_066547021.1.
- H2O + (8S)-3',8-cyclo-7,8-dihydroguanosine 5'-triphosphate <-> PPi + 8-amino-2,12,12-trihydroxy-4,4a,5a,6,9,10,11,11a,12,12a-decahydro-[1,3,2]dioxaphosphinino[4',5':5,6]pyrano[3,2-g]pteridine 2-oxide in the cytosol. rxn45996_c0 (EC 4.6.1.17), encoded by WP_066547020.1.
- 8-amino-2,12,12-trihydroxy-4,4a,5a,6,9,10,11,11a,12,12a-decahydro-[1,3,2]dioxaphosphinino[4',5':5,6]pyrano[3,2-g]pteridine 2-oxide + 2 Thiocarboxylated-MPT-synthases + H2O <-> Molybdopterin + 2 C-terminal Gly-Gly residue + 4 H+ in the cytosol. rxn41896_c0 (EC 2.8.1.12), encoded by WP_066550773.1.
- 2 MPT-Synthases + Molybdopterin -> H2O + 8-amino-2,12,12-trihydroxy-4,4a,5a,6,9,10,11,11a,12,12a-decahydro-[1,3,2]dioxaphosphinino[4',5':5,6]pyrano[3,2-g]pteridine 2-oxide + 2 Thiocarboxylated-MPT-synthases in the cytosol. thiocarboxylated molybdopterin synthase:cyclic pyranopterin monophosphate sulfurtransferase (EC 2.8.1.12), encoded by WP_066550773.1.
- Molybdate + 5'-O-{[({[(5aR,8R,9aR)-2-amino-4-oxo-6-sulfanyl-7-sulfido-3,5,5a,8,9a,10-hexahydro-4H-pyrano[3,2-g]pteridin-8-yl]methoxy}phosphinato)oxy]phosphinato}adenosine + H+ -> Mo-molybdopterin + H2O + AMP in the cytosol. adenylyl-molybdopterin:molybdate molybdate transferase (AMP-forming) (EC 2.10.1.1), encoded by WP_066547017.1.

Genes: WP_066550773.1, WP_066547021.1, WP_066547020.1, WP_066547017.1